Pathway: Metabolic pathways - Escherichia coli O7:K1 CE10 (part 9 of 10)
KEGG pathway eoc01100
Organism: Escherichia coli O7:K1 CE10 (Prokaryotes > Bacteria > Enterobacteria > Escherichia)
Genes are placed on KEGG's reference pathway by orthology. The organism may not use every step.

Further reactions
(S)-4-Hydroxymandelonitrile <=> Dhurrin. Dhurrin + H2O <=> (S)-4-Hydroxymandelonitrile + beta-D-Glucose (R10035, EC 3.2.1.21). Catalysed by beta-glucosidase: bglX.
3-Dehydrosphinganine <=> Oxidized ceramide. 3-Dehydrosphinganine + Acyl-CoA <=> Oxidized ceramide + CoA (R13552, EC 2.3.1.-). Catalysed by bacterial ceramide synthase: yghO (CE10_3507).
Galactosylceramide <=> Sulfatide. Sulfatide + H2O <=> Galactosylceramide + Sulfate (R04856, EC 3.1.6.1). Catalysed by arylsulfatase: CE10_0016, aslA (CE10_4445).
Reduced FMN <=> FMN. Reduced FMN + NADP+ <=> FMN + NADPH + H+ (R05706, EC 1.5.1.38). Catalysed by FMN reductase: ssuE.
Reduced FMN <=> Prenylated FMNH2. Dimethylallyl phosphate + Reduced FMN <=> Prenylated FMNH2 + Orthophosphate (R11225, EC 2.5.1.129). Catalysed by flavin prenyltransferase: ubiX, kpdB.
L-Ribulose 5-phosphate <=> L-Ribulose. ATP + L-Ribulose <=> ADP + L-Ribulose 5-phosphate (R02439, EC 2.7.1.16). Catalysed by L-ribulokinase: araB.
S-(Hydroxymethyl)glutathione <=> S-Formylglutathione. S-(Hydroxymethyl)glutathione + NAD+ <=> S-Formylglutathione + NADH + H+ (R06983, EC 1.1.1.284). Catalysed by S-(hydroxymethyl)glutathione dehydrogenase / alcohol dehydrogenase: frmA.
S-Formylglutathione <=> Formate. S-Formylglutathione + H2O <=> Formate + Glutathione (R00527, EC 3.1.2.12). Catalysed by S-formylglutathione hydrolase: frmB (CE10_0323), yeiG (CE10_2525).
Trimethylamine <=> Trimethylamine N-oxide. Trimethylamine + 2 Ferricytochrome c + H2O <=> Trimethylamine N-oxide + 2 Ferrocytochrome c + 2 H+ (R02560, EC 1.7.2.3). Catalysed by trimethylamine-N-oxide reductase (cytochrome c): torA (CE10_1076); trimethylamine-N-oxide reductase (cytochrome c): torZ (CE10_2158).
Molybdoenzyme molybdenum cofactor <=> Guanylyl molybdenum cofactor. Molybdoenzyme molybdenum cofactor + GTP <=> Guanylyl molybdenum cofactor + Diphosphate (R11581, EC 2.7.7.77). Catalysed by molybdenum cofactor guanylyltransferase: mobA (CE10_4515).
Molybdoenzyme molybdenum cofactor <=> Cytidylyl molybdenum cofactor. Molybdoenzyme molybdenum cofactor + CTP <=> Cytidylyl molybdenum cofactor + Diphosphate (R11582, EC 2.7.7.76). Catalysed by molybdenum cofactor cytidylyltransferase: mocA (CE10_3316).
Ureidoacrylate <=> Aminoacrylate. Ureidoacrylate + H2O <=> Aminoacrylate + Carbamate (R09980, EC 3.5.1.110). Catalysed by ureidoacrylate peracid hydrolase: rutB.
5-Oxoproline <=> L-Glutamate. ATP + 5-Oxoproline + 2 H2O <=> ADP + Orthophosphate + L-Glutamate (R00251, EC 3.5.2.9). Catalysed by 5-oxoprolinase (ATP-hydrolysing) subunit A: ybgL (CE10_0695); 5-oxoprolinase (ATP-hydrolysing) subunit B: ybgJ (CE10_0693); 5-oxoprolinase (ATP-hydrolysing) subunit C: ybgK (CE10_0694).
Propanoate <=> Propanoyl-CoA. ATP + Propanoate + CoA <=> AMP + Diphosphate + Propanoyl-CoA (R00925, EC 6.2.1.1, 6.2.1.17). Catalysed by acetyl-CoA synthetase: acs; propionyl-CoA synthetase: prpE (CE10_0302).
Propanoate <=> Propanoyl-CoA. Acetyl-CoA + Propanoate <=> Acetate + Propanoyl-CoA (R00928, EC 2.8.3.1). Catalysed by propionate CoA-transferase: CE10_4945.
Propanoate <=> Propanoyl phosphate. ATP + Propanoate <=> ADP + Propanoyl phosphate (R01353, EC 2.7.2.1, 2.7.2.15). Catalysed by acetate kinase: ackA; propionate kinase: tdcD (CE10_3647).
D-Galactosamine 6-phosphate <=> D-Tagatose 6-phosphate. D-Galactosamine 6-phosphate + H2O <=> D-Tagatose 6-phosphate + Ammonia (R08365, EC 3.5.99.-). Catalysed by D-galactosamine 6-phosphate deaminase/isomerase: agaS (CE10_3670).
D-Tagatose 6-phosphate <=> D-Tagatose 1,6-bisphosphate. D-Tagatose 6-phosphate + ATP <=> D-Tagatose 1,6-bisphosphate + ADP (R03236, EC 2.7.1.11). Catalysed by 6-phosphofructokinase 1: pfkA; 6-phosphofructokinase 2: pfkB.
D-Tagatose 1,6-bisphosphate <=> D-Glyceraldehyde 3-phosphate. D-Tagatose 1,6-bisphosphate <=> Glycerone phosphate + D-Glyceraldehyde 3-phosphate (R01069, EC 4.1.2.40). Catalysed by tagatose 1,6-diphosphate aldolase GatY/KbaY: gatY1 (CE10_2410), kbaY (CE10_3671), gatY2 (CE10_3789), gatY3 (CE10_4012); D-tagatose-1,6-bisphosphate aldolase subunit GatZ/KbaZ: gatZ (CE10_2409), kbaZ (CE10_3664).
D-Tagatose 6-phosphate <=> D-Tagatose 1,6-bisphosphate. CTP + D-Tagatose 6-phosphate <=> CDP + D-Tagatose 1,6-bisphosphate (R03237, EC 2.7.1.11). Catalysed by 6-phosphofructokinase 1: pfkA; 6-phosphofructokinase 2: pfkB.
D-Tagatose 6-phosphate <=> D-Tagatose 1,6-bisphosphate. UTP + D-Tagatose 6-phosphate <=> UDP + D-Tagatose 1,6-bisphosphate (R03238, EC 2.7.1.11). Catalysed by 6-phosphofructokinase 1: pfkA; 6-phosphofructokinase 2: pfkB.
D-Tagatose 6-phosphate <=> D-Tagatose 1,6-bisphosphate. ITP + D-Tagatose 6-phosphate <=> IDP + D-Tagatose 1,6-bisphosphate (R03239, EC 2.7.1.11). Catalysed by 6-phosphofructokinase 1: pfkA; 6-phosphofructokinase 2: pfkB.
myo-Inositol 4-phosphate <=> myo-Inositol. myo-Inositol 4-phosphate + H2O <=> myo-Inositol + Orthophosphate (R01186, EC 3.1.3.25). Catalysed by myo-inositol-1(or 4)-monophosphatase: suhB.
Glycerone <=> Glycerone phosphate. Phosphoenolpyruvate + Glycerone <=> Pyruvate + Glycerone phosphate (R01012, EC 2.7.1.121). Catalysed by phosphoenolpyruvate---glycerone phosphotransferase subunit DhaK: dhaK (CE10_1377); phosphoenolpyruvate---glycerone phosphotransferase subunit DhaL: dhaL (CE10_1376); phosphoenolpyruvate---glycerone phosphotransferase subunit DhaM: dhaM (CE10_1375).
Glycerone <=> Glycerol. Glycerol + NAD+ <=> Glycerone + NADH + H+ (R01034, EC 1.1.1.6). Catalysed by glycerol dehydrogenase: gldA (CE10_4620).
4-Aminobutyraldehyde <=> 4-Aminobutanoate. 4-Aminobutyraldehyde + NAD+ + H2O <=> 4-Aminobutanoate + NADH + H+ (R02549, EC 1.2.1.19). Catalysed by aminobutyraldehyde dehydrogenase: prr.
Putrescine <=> N-Acetylputrescine. Acetyl-CoA + Putrescine <=> CoA + N-Acetylputrescine (R01154, EC 2.3.1.57). Catalysed by diamine N-acetyltransferase: speG (CE10_1854).
Putrescine <=> 4-Aminobutyraldehyde. Putrescine + 2-Oxoglutarate <=> 4-Aminobutyraldehyde + L-Glutamate (R01155, EC 2.6.1.82). Catalysed by putrescine aminotransferase: patA.
3,4-Dihydroxymandelaldehyde <=> 3,4-Dihydroxyphenylethyleneglycol. 3,4-Dihydroxyphenylethyleneglycol + NAD+ <=> 3,4-Dihydroxymandelaldehyde + NADH + H+ (R04880, EC 1.1.1.1). Catalysed by S-(hydroxymethyl)glutathione dehydrogenase / alcohol dehydrogenase: frmA; acetaldehyde dehydrogenase / alcohol dehydrogenase: adhE; alcohol dehydrogenase, propanol-preferring: adhP; alcohol dehydrogenase: yiaY (CE10_4149).
Creatinine <=> N-Methylhydantoin. Creatinine + H2O <=> N-Methylhydantoin + Ammonia (R02922, EC 3.5.4.21). Catalysed by cytosine/creatinine deaminase: codA.
L-Glutamate 5-semialdehyde <=> L-Glutamate. L-Glutamate 5-semialdehyde + NAD+ + H2O <=> L-Glutamate + NADH + H+ (R00245, EC 1.2.1.88). Catalysed by RHH-type transcriptional regulator, proline utilization regulon repressor / proline dehydrogenase / delta 1-pyrroline-5-carboxylate dehydrogenase: putA.
3'-Phosphoadenylyl sulfate <=> Adenylyl sulfate. 3'-Phosphoadenylyl sulfate + H2O <=> Adenylyl sulfate + Orthophosphate (R00508, EC 3.1.3.7). Catalysed by 3'(2'), 5'-bisphosphate nucleotidase: cysQ (CE10_4960).
D-Tagatose <=> D-Tagatose 6-phosphate. ATP + D-Tagatose <=> ADP + D-Tagatose 6-phosphate (R02927, EC 2.7.1.101). Catalysed by tagatose kinase: CE10_3785, CE10_3791.
Galactitol <=> Galactitol 1-phosphate. Galactitol + Protein N(pi)-phospho-L-histidine <=> Galactitol 1-phosphate + Protein histidine (R05570, EC 2.7.1.200). Catalysed by galactitol PTS system EIIA component: gatA (CE10_2408), CE10_4007; galactitol PTS system EIIB component: gatB (CE10_2407), CE10_4008; galactitol PTS system EIIC component: gatC (CE10_2406), CE10_4009.
Galactitol 1-phosphate <=> D-Tagatose 6-phosphate. Galactitol 1-phosphate + NAD+ <=> D-Tagatose 6-phosphate + NADH + H+ (R05571, EC 1.1.1.251). Catalysed by galactitol-1-phosphate 5-dehydrogenase: gatD (CE10_2405).
D-Galactose <=> D-Tagatose (R13545, EC 5.3.1.4). Catalysed by L-arabinose isomerase: araA.
Lactose <=> alpha-D-Glucose + D-Galactose. Lactose + H2O <=> alpha-D-Glucose + D-Galactose (R01678, EC 3.2.1.23). Catalysed by beta-galactosidase: lacZ (CE10_0312); evolved beta-galactosidase subunit alpha: ebgA (CE10_3607); evolved beta-galactosidase subunit beta: ebgC (CE10_3608).
Raffinose <=> Sucrose. Raffinose + H2O <=> D-Galactose + Sucrose (R01103, EC 3.2.1.22). Catalysed by alpha-galactosidase: melA (CE10_4835).
Raffinose <=> Melibiose. Raffinose + H2O <=> Melibiose + D-Fructose (R02410, EC 3.2.1.26). Catalysed by beta-fructofuranosidase: scrB.
Melibiose <=> D-Glucose. Melibiose + H2O <=> D-Galactose + D-Glucose (R01101, EC 3.2.1.22). Catalysed by alpha-galactosidase: melA.
Stachyose <=> D-Gal alpha 1->6D-Gal alpha 1->6D-Glucose. Stachyose + H2O <=> D-Gal alpha 1->6D-Gal alpha 1->6D-Glucose + D-Fructose (R03635, EC 3.2.1.26). Catalysed by beta-fructofuranosidase: scrB.
D-Gal alpha 1->6D-Gal alpha 1->6D-Glucose <=> D-Galactose. D-Gal alpha 1->6D-Gal alpha 1->6D-Glucose + H2O <=> D-Galactose + Melibiose (R05549, EC 3.2.1.22). Catalysed by alpha-galactosidase: melA.
Raffinose <=> Stachyose. Stachyose + H2O <=> Raffinose + D-Galactose (R03634, EC 3.2.1.22). Catalysed by alpha-galactosidase: melA.
sn-Glycerol 3-phosphate <=> Glycerone phosphate. sn-Glycerol 3-phosphate + NAD+ <=> Glycerone phosphate + NADH + H+ (R00842, EC 1.1.1.94). Catalysed by glycerol-3-phosphate dehydrogenase (NAD(P)+): gpsA (CE10_4168).
sn-Glycerol 3-phosphate <=> Glycerone phosphate. sn-Glycerol 3-phosphate + NADP+ <=> Glycerone phosphate + NADPH + H+ (R00844, EC 1.1.1.94). Catalysed by glycerol-3-phosphate dehydrogenase (NAD(P)+): gpsA.
sn-Glycerol 3-phosphate <=> Glycerol. ATP + Glycerol <=> ADP + sn-Glycerol 3-phosphate (R00847, EC 2.7.1.30). Catalysed by glycerol kinase: glpK (CE10_4594).
sn-Glycerol 3-phosphate <=> Glycerone phosphate. sn-Glycerol 3-phosphate + FAD <=> Glycerone phosphate + FADH2 (R00848, EC 1.1.5.3). Catalysed by glycerol-3-phosphate dehydrogenase: glpA (CE10_2619), glpD (CE10_3946); glycerol-3-phosphate dehydrogenase subunit B: glpB (CE10_2620); glycerol-3-phosphate dehydrogenase subunit C: glpC (CE10_2621).
sn-Glycerol 3-phosphate <=> 1-Acyl-sn-glycerol 3-phosphate. Acyl phosphate + sn-Glycerol 3-phosphate <=> 1-Acyl-sn-glycerol 3-phosphate + Orthophosphate (R12241, EC 2.3.1.275). Catalysed by acyl phosphate:glycerol-3-phosphate acyltransferase: plsY (CE10_3588).
1-Organyl-2-lyso-sn-glycero-3-phosphocholine <=> 1-Radyl-2-acyl-sn-glycero-3-phosphocholine. 1-Radyl-2-acyl-sn-glycero-3-phosphocholine + H2O <=> 1-Organyl-2-lyso-sn-glycero-3-phosphocholine + Carboxylate (R07387, EC 3.1.1.4). Catalysed by phospholipase A1/A2: pldA.
1,2-Diacyl-sn-glycerol <=> Phosphatidate. ATP + 1,2-Diacyl-sn-glycerol <=> ADP + Phosphatidate (R02240, EC 2.7.1.107). Catalysed by diacylglycerol kinase (ATP): dgkA (CE10_4756).
N-Acetyl-D-glucosamine 6-phosphate <=> D-Glucosamine 6-phosphate. N-Acetyl-D-glucosamine 6-phosphate + H2O <=> D-Glucosamine 6-phosphate + Acetate (R02059, EC 3.5.1.25). Catalysed by N-acetylglucosamine-6-phosphate deacetylase: nagA1 (CE10_0665).
N-Acetyl-D-glucosamine 6-phosphate <=> N-Acetyl-D-mannosamine 6-phosphate (R02087, EC 5.1.3.9). Catalysed by N-acylglucosamine-6-phosphate 2-epimerase: nanE (CE10_3748).
N-Acetyl-D-glucosamine 6-phosphate <=> N-Acetylmuramic acid 6-phosphate. (R)-Lactate + N-Acetyl-D-glucosamine 6-phosphate <=> N-Acetylmuramic acid 6-phosphate + H2O (R08555, EC 4.2.1.126). Catalysed by N-acetylmuramic acid 6-phosphate etherase: murQ (CE10_2811).
Ethylene glycol <=> Glycolaldehyde. Ethylene glycol + NAD+ <=> Glycolaldehyde + NADH + H+ (R01781, EC 1.1.1.77). Catalysed by lactaldehyde reductase: fucO (CE10_3225).
Phytic acid <=> Inositol 1,2,3,5,6-pentakisphosphate. Phytic acid + H2O <=> Inositol 1,2,3,5,6-pentakisphosphate + Orthophosphate (R03372, EC 3.1.3.26). Catalysed by 4-phytase / acid phosphatase: appA.
Lactosylceramide <=> Globotriaosylceramide. H2O + Globotriaosylceramide <=> D-Galactose + Lactosylceramide (R05961, EC 3.2.1.22). Catalysed by alpha-galactosidase: melA.
5-Dehydro-4-deoxy-D-glucuronate <=> (4S)-4,6-Dihydroxy-2,5-dioxohexanoate (R04383, EC 5.3.1.17). Catalysed by 4-deoxy-L-threo-5-hexosulose-uronate ketol-isomerase: kduI (CE10_3271).
Ethanolamine <=> Acetaldehyde. Ethanolamine <=> Acetaldehyde + Ammonia (R00749, EC 4.3.1.7). Catalysed by ethanolamine ammonia-lyase large subunit: eutB (CE10_2824); ethanolamine ammonia-lyase small subunit: eutC (CE10_2823); ethanolamine utilization protein EutA: eutA (CE10_2825).
CDP-diacylglycerol <=> Phosphatidylglycerophosphate. CDP-diacylglycerol + sn-Glycerol 3-phosphate <=> CMP + Phosphatidylglycerophosphate (R01801, EC 2.7.8.5). Catalysed by CDP-diacylglycerol---glycerol-3-phosphate 3-phosphatidyltransferase: pgsA (CE10_2197).
Phosphatidylglycerophosphate <=> Phosphatidylglycerol. Phosphatidylglycerophosphate + H2O <=> Phosphatidylglycerol + Orthophosphate (R02029, EC 3.1.3.27). Catalysed by phosphatidylglycerophosphatase A: pgpA (CE10_0385); phosphatidylglycerophosphatase B: pgpB (CE10_1520).
Cardiolipin <=> Phosphatidylglycerol. 2 Phosphatidylglycerol <=> Cardiolipin + Glycerol (R07390, EC 2.7.8.-). Catalysed by cardiolipin synthase A/B: ybhO (CE10_0809), cls (CE10_1427).
Cardiolipin <=> Phosphatidylglycerol. Phosphatidylglycerol + Phosphatidylethanolamine <=> Cardiolipin + Ethanolamine (R11062, EC 2.7.8.-). Catalysed by cardiolipin synthase C: ymdC (CE10_1123).
D-Glucose 6-phosphate <=> D-Glucose. ATP + D-Glucose <=> ADP + D-Glucose 6-phosphate (R00299, EC 2.7.1.2). Catalysed by glucokinase: glk.
D-Glucose 6-phosphate <=> D-Fructose 6-phosphate (R00771, EC 5.3.1.9). Catalysed by glucose-6-phosphate isomerase: pgi.
Lactosylceramide <=> Glucosylceramide. Lactosylceramide + H2O <=> Glucosylceramide + D-Galactose (R03355, EC 3.2.1.23). Catalysed by beta-galactosidase: lacZ.
Glutathione <=> Cys-Gly. Glutathione + H2O <=> Cys-Gly + L-Glutamate (R00494, EC 3.4.19.13). Catalysed by gamma-glutamyltranspeptidase / glutathione hydrolase: ggt (CE10_3968).
Cys-Gly <=> Glycine + L-Cysteine. Cys-Gly + H2O <=> L-Cysteine + Glycine (R00899, EC 3.4.11.1, 3.4.11.2, 3.4.11.23, 3.4.13.-). Catalysed by leucyl aminopeptidase: pepA (CE10_5005); aminopeptidase N: pepN (CE10_0960); dipeptidase D: pepD (CE10_0238); PepB aminopeptidase: pepB (CE10_2954).
Glutathione <=> (5-L-Glutamyl)-L-amino acid. Glutathione + L-Amino acid <=> Cys-Gly + (5-L-Glutamyl)-L-amino acid (R01262, EC 2.3.2.2). Catalysed by gamma-glutamyltranspeptidase / glutathione hydrolase: ggt.
Glutathione <=> R-S-Glutathione. RX + Glutathione <=> Halide + R-S-Glutathione (R03522, EC 2.5.1.18). Catalysed by glutathione S-transferase: yliJ (CE10_0861), gst (CE10_1908), yfcF (CE10_2684).
R-S-Glutathione <=> R-S-Cysteinylglycine. R-S-Glutathione + H2O <=> R-S-Cysteinylglycine + L-Glutamate (R03916, EC 2.3.2.2). Catalysed by gamma-glutamyltranspeptidase / glutathione hydrolase: ggt.
R-S-Cysteinylglycine <=> S-Substituted L-cysteine. R-S-Cysteinylglycine + H2O <=> S-Substituted L-cysteine + Glycine (R04951, EC 3.4.11.1, 3.4.11.2, 3.4.11.23, 3.4.13.-). Catalysed by leucyl aminopeptidase: pepA; aminopeptidase N: pepN; dipeptidase D: pepD; PepB aminopeptidase: pepB.
Glutathione disulfide <=> Glutathione. 2 Glutathione + NADP+ <=> Glutathione disulfide + NADPH + H+ (R00115, EC 1.8.1.7). Catalysed by glutathione reductase (NADPH): gor (CE10_4031).
Glutathione <=> 5-Oxoproline + Cys-Gly. Glutathione <=> Cys-Gly + 5-Oxoproline (R11861, EC 4.3.2.7). Catalysed by glutathione-specific gamma-glutamylcyclotransferase: chaC (CE10_1396).
Glutathione disulfide <=> Glutathione. Hydrogen peroxide + 2 Glutathione <=> Glutathione disulfide + 2 H2O (R00274, EC 1.11.1.9). Catalysed by glutathione peroxidase: btuE (CE10_1990).
L-Fucose <=> L-Fuculose (R03163, EC 5.3.1.25, 5.3.1.3). Catalysed by L-fucose/D-arabinose isomerase: fucI (CE10_3229).
L-Fuculose <=> L-Fuculose 1-phosphate. ATP + L-Fuculose <=> ADP + L-Fuculose 1-phosphate (R03241, EC 2.7.1.51). Catalysed by L-fuculokinase: fucK (CE10_3230).
L-Fuculose 1-phosphate <=> Glycerone phosphate. L-Fuculose 1-phosphate <=> Glycerone phosphate + (S)-Lactaldehyde (R02262, EC 4.1.2.17). Catalysed by L-fuculose-phosphate aldolase: fucA.
(R)-Malate <=> Pyruvate. (R)-Malate + NAD+ <=> Pyruvate + CO2 + NADH + H+ (R00215, EC 1.1.1.83). Catalysed by tartrate dehydrogenase/decarboxylase / D-malate dehydrogenase: dmlA (CE10_2082).
(R,R)-Tartaric acid <=> Oxaloacetate. (R,R)-Tartaric acid <=> Oxaloacetate + H2O (R00339, EC 4.2.1.32). Catalysed by L(+)-tartrate dehydratase alpha subunit: ttdA (CE10_3590); L(+)-tartrate dehydratase beta subunit: ttdB (CE10_3591).
4-Hydroxy-2-oxoglutarate <=> Glyoxylate. 4-Hydroxy-2-oxoglutarate <=> Pyruvate + Glyoxylate (R00470, EC 4.1.3.42). Catalysed by 2-dehydro-3-deoxyphosphogluconate aldolase / (4S)-4-hydroxy-2-oxoglutarate aldolase: eda.
L-Asparagine <=> L-Aspartate. ATP + L-Aspartate + Ammonia <=> AMP + Diphosphate + L-Asparagine (R00483, EC 6.3.1.1). Catalysed by aspartate--ammonia ligase: asnA (CE10_4389).
L-Asparagine <=> L-Aspartate. L-Asparagine + H2O <=> L-Aspartate + Ammonia (R00485, EC 3.5.1.1). Catalysed by L-asparaginase: ansA (CE10_2047), ansB (CE10_3404); L-asparaginase / beta-aspartyl-peptidase: iaaA (CE10_0849).
L-Asparagine <=> L-Aspartate. ATP + L-Aspartate + L-Glutamine + H2O <=> AMP + Diphosphate + L-Asparagine + L-Glutamate (R00578, EC 6.3.5.4). Catalysed by asparagine synthase (glutamine-hydrolysing): asnB (CE10_0662).
ITP <=> IDP. ITP + H2O <=> IDP + Orthophosphate (R00719, EC 3.6.1.73). Catalysed by inosine/xanthosine triphosphatase: yjjX (CE10_5201).
ITP <=> IMP. ITP + H2O <=> IMP + Diphosphate (R00720, EC 3.6.1.66). Catalysed by XTP/dITP diphosphohydrolase: rdgB; nucleoside triphosphate diphosphatase: mazG.
ITP <=> IDP. ATP + IDP <=> ADP + ITP (R00722, EC 2.7.4.6). Catalysed by nucleoside-diphosphate kinase: ndk.
Ethanol <=> Acetaldehyde. Ethanol + NADP+ <=> Acetaldehyde + NADPH + H+ (R00746, EC 1.1.1.2). Catalysed by alcohol/geraniol dehydrogenase (NADP+): yjgB (CE10_5015); alcohol dehydrogenase (NADP+): yahK (CE10_0294).
Ethanol <=> Acetaldehyde. Ethanol + NAD+ <=> Acetaldehyde + NADH + H+ (R00754, EC 1.1.1.1). Catalysed by S-(hydroxymethyl)glutathione dehydrogenase / alcohol dehydrogenase: frmA; alcohol dehydrogenase: eutG (CE10_2827); acetaldehyde dehydrogenase / alcohol dehydrogenase: adhE; alcohol dehydrogenase, propanol-preferring: adhP; alcohol dehydrogenase: yiaY.
Maltose 6'-phosphate <=> D-Glucose 6-phosphate. H2O + Maltose 6'-phosphate <=> D-Glucose + D-Glucose 6-phosphate (R00838, EC 3.2.1.122). Catalysed by maltose-6'-phosphate glucosidase: CE10_4324.
D-Sorbitol <=> D-Fructose. D-Sorbitol + NAD+ <=> D-Fructose + NADH + H+ (R00875, EC 1.1.1.14). Catalysed by L-iditol 2-dehydrogenase: ydjJ.
D-Ribose <=> D-Ribose 5-phosphate. ATP + D-Ribose <=> ADP + D-Ribose 5-phosphate (R01051, EC 2.7.1.15). Catalysed by ribokinase: rbsK (CE10_4398), CE10_4664.
ADP-ribose <=> D-Ribose 5-phosphate. ADP-ribose + H2O <=> AMP + D-Ribose 5-phosphate (R01054, EC 3.6.1.13, 3.6.1.-). Catalysed by ADP-ribose diphosphatase: nudF (CE10_3564); ADP compounds hydrolase: nudE (CE10_3914).
Butanal <=> Butanoyl-CoA. Butanal + CoA + NAD+ <=> Butanoyl-CoA + NADH + H+ (R01172, EC 1.2.1.10). Catalysed by acetaldehyde dehydrogenase (acetylating): CE10_4245; acetaldehyde dehydrogenase / alcohol dehydrogenase: adhE; acetaldehyde dehydrogenase: mhpF.
2-Oxosuccinamate <=> Oxaloacetate. 2-Oxosuccinamate + H2O <=> Oxaloacetate + Ammonia (R00348, EC 3.5.1.3). Catalysed by omega-amidase: yafV.
Phenyllactate <=> Phenylpyruvate. Phenyllactate + NAD+ <=> Phenylpyruvate + NADH + H+ (R01370, EC 1.1.1.237). Catalysed by hydroxycarboxylate dehydrogenase B: ybiC (CE10_0822).
Phenyllactate <=> Phenylpyruvate. Phenyllactate + NADP+ <=> Phenylpyruvate + NADPH + H+ (R01371, EC 1.1.1.237). Catalysed by hydroxycarboxylate dehydrogenase B: ybiC.
Acyl-[acyl-carrier protein] <=> trans-2,3-Dehydroacyl-[acyl-carrier protein]. Acyl-[acyl-carrier protein] + NADP+ <=> trans-2,3-Dehydroacyl-[acyl-carrier protein] + NADPH + H+ (R01404, EC 1.3.1.10). Catalysed by enoyl-[acyl-carrier protein] reductase I: fabI.
5-Methylcytosine <=> Thymine. 5-Methylcytosine + H2O <=> Thymine + Ammonia (R01411, EC 3.5.4.1). Catalysed by cytosine/creatinine deaminase: codA.
D-Xylose <=> D-Xylulose (R01432, EC 5.3.1.5). Catalysed by xylose isomerase: xylA.
Cob(I)alamin <=> Cobamide coenzyme. ATP + Cob(I)alamin <=> Triphosphate + Cobamide coenzyme (R01492, EC 2.5.1.154, 2.5.1.17). Catalysed by ethanolamine utilization cobalamin adenosyltransferase: eutT (CE10_2833); cob(I)alamin adenosyltransferase: CE10_0725, btuR.
Deoxycytidine <=> dCMP. dCMP + H2O <=> Deoxycytidine + Orthophosphate (R01664, EC 3.1.3.5, 3.1.3.89, 3.1.3.-). Catalysed by 5'-nucleotidase: nagD; 5'/3'-nucleotidase: surE; 5'-nucleotidase: yfdR; 5'-deoxynucleotidase: yfbR; pyrimidine 5'-nucleotidase: yjjG; 5'-nucleotidase / UDP-sugar diphosphatase: ushA.
Butanoic acid <=> Butanoyl-CoA. Butanoyl-CoA + Acetate <=> Butanoic acid + Acetyl-CoA (R01179, EC 2.8.3.8). Catalysed by acetate CoA/acetoacetate CoA-transferase alpha subunit: atoD; acetate CoA/acetoacetate CoA-transferase beta subunit: atoA; acetate CoA-transferase: ydiF.
Pyridoxal <=> Pyridoxine. Pyridoxine + NADP+ <=> Pyridoxal + NADPH + H+ (R01708, EC 1.1.1.65). Catalysed by pyridoxine 4-dehydrogenase: ydbC (CE10_1605).
Pyridoxal <=> Pyridoxamine. Pyridoxamine + H2O + Oxygen <=> Pyridoxal + Ammonia + Hydrogen peroxide (R01710, EC 1.4.3.5). Catalysed by pyridoxamine 5'-phosphate oxidase: pdxH.
Pyridoxal <=> Pyridoxine. Pyridoxine + Oxygen <=> Pyridoxal + Hydrogen peroxide (R01711, EC 1.4.3.5). Catalysed by pyridoxamine 5'-phosphate oxidase: pdxH.
(R)-S-Lactoylglutathione <=> (R)-Lactate. (R)-S-Lactoylglutathione + H2O <=> Glutathione + (R)-Lactate (R01736, EC 3.1.2.6). Catalysed by hydroxyacylglutathione hydrolase: gloB (CE10_0217), ycbL (CE10_0955).
2-Keto-D-gluconic acid <=> D-Gluconic acid. D-Gluconic acid + NADP+ <=> 2-Keto-D-gluconic acid + NADPH + H+ (R01739, EC 1.1.1.215). Catalysed by glyoxylate/hydroxypyruvate/2-ketogluconate reductase: ghrB.
O-Acetyl-L-homoserine <=> L-Homoserine. Acetyl-CoA + L-Homoserine <=> CoA + O-Acetyl-L-homoserine (R01776, EC 2.3.1.31). Catalysed by homoserine O-succinyltransferase/O-acetyltransferase: metA.
Quinate <=> 3-Dehydroquinate. Quinate + NAD+ <=> 3-Dehydroquinate + NADH + H+ (R01872, EC 1.1.1.282). Catalysed by quinate/shikimate dehydrogenase: ydiB.
Glutathionylspermidine <=> Spermidine + Glutathione. ATP + Glutathione + Spermidine <=> ADP + Orthophosphate + Glutathionylspermidine (R01917, EC 6.3.1.8). Catalysed by glutathionylspermidine amidase/synthetase: gss (CE10_3521).
Glutathionylspermidine <=> Spermidine + Glutathione. Glutathionylspermidine + H2O <=> Glutathione + Spermidine (R01918, EC 3.5.1.78). Catalysed by glutathionylspermidine amidase/synthetase: gss.
O-Acetyl-L-homoserine <=> L-Homocysteine. O-Acetyl-L-homoserine + Thiosulfate + Thioredoxin + H+ <=> L-Homocysteine + Sulfite + Thioredoxin disulfide + Acetate (R02026). Catalysed by cystathionine gamma-synthase: metB.
Mannitol <=> D-Mannitol 1-phosphate. D-Mannitol 1-phosphate + H2O <=> Mannitol + Orthophosphate (R02167, EC 3.1.3.22). Catalysed by mannitol-1-/sugar-/sorbitol-6-phosphatase: yfbT (CE10_2675); mannitol-1-/sugar-/sorbitol-6-/2-deoxyglucose-6-phosphatase: yniC (CE10_2006).
D-Mannitol 1-phosphate <=> D-Fructose 6-phosphate. D-Mannitol 1-phosphate + NAD+ <=> D-Fructose 6-phosphate + NADH + H+ (R00758, EC 1.1.1.17). Catalysed by mannitol-1-phosphate 5-dehydrogenase: mtlD (CE10_4156).
Propane-1,2-diol <=> (S)-Lactaldehyde. Propane-1,2-diol + NAD+ <=> (S)-Lactaldehyde + NADH + H+ (R02257, EC 1.1.1.77). Catalysed by lactaldehyde reductase: fucO.
(S)-Lactaldehyde <=> (S)-Lactate. (S)-Lactaldehyde + NAD+ + H2O <=> (S)-Lactate + NADH + H+ (R01446, EC 1.2.1.22). Catalysed by lactaldehyde dehydrogenase / glycolaldehyde dehydrogenase: aldA.
(S)-Lactaldehyde <=> Methylglyoxal. (S)-Lactaldehyde + NAD+ <=> Methylglyoxal + NADH + H+ (R10715, EC 1.1.1.6). Catalysed by glycerol dehydrogenase: gldA.
Arachidonate <=> Phosphatidylcholine. Phosphatidylcholine + H2O <=> 1-Acyl-sn-glycero-3-phosphocholine + Arachidonate (R01317, EC 3.1.1.4). Catalysed by phospholipase A1/A2: pldA.
Nicotinamide-beta-riboside <=> Nicotinamide. Nicotinamide-beta-riboside + Orthophosphate <=> Nicotinamide + alpha-D-Ribose 1-phosphate (R02294, EC 2.4.2.1). Catalysed by purine-nucleoside phosphorylase: xapA; purine-nucleoside phosphorylase: deoD.
Nicotinamide-beta-riboside <=> Nicotinamide D-ribonucleotide. Nicotinamide D-ribonucleotide + H2O <=> Nicotinamide-beta-riboside + Orthophosphate (R02323, EC 3.1.3.5). Catalysed by 5'-nucleotidase: nagD; 5'/3'-nucleotidase: surE; 5'-nucleotidase / UDP-sugar diphosphatase: ushA.
Nicotinamide D-ribonucleotide <=> NAD+. NAD+ + H2O <=> AMP + Nicotinamide D-ribonucleotide (R00103, EC 3.6.1.22, 3.6.1.9). Catalysed by NAD+ diphosphatase: nudC; nucleoside triphosphate diphosphatase: mazG.
Nicotinamide D-ribonucleotide <=> NAD+. ATP + Nicotinamide D-ribonucleotide <=> Diphosphate + NAD+ (R00137, EC 2.7.7.1, 2.7.7.18). Catalysed by nicotinate-nucleotide adenylyltransferase: nadD; HTH-type transcriptional regulator, transcriptional repressor of NAD biosynthesis genes: nadR.
Nicotinamide D-ribonucleotide <=> Nicotinate D-ribonucleotide. Nicotinamide D-ribonucleotide + H2O <=> Nicotinate D-ribonucleotide + Ammonia (R02322, EC 3.5.1.42). Catalysed by nicotinamide-nucleotide amidase: ygaD (CE10_3123).
Nicotinamide-beta-riboside <=> Nicotinamide D-ribonucleotide. ATP + Nicotinamide-beta-riboside <=> ADP + Nicotinamide D-ribonucleotide (R02324, EC 2.7.1.22). Catalysed by HTH-type transcriptional regulator, transcriptional repressor of NAD biosynthesis genes: nadR.
L-Rhamnose <=> L-Rhamnulose (R02437, EC 5.3.1.14). Catalysed by L-rhamnose isomerase: rhaA (CE10_4570).
L-Rhamnulose <=> L-Rhamnulose 1-phosphate. ATP + L-Rhamnulose <=> ADP + L-Rhamnulose 1-phosphate (R03014, EC 2.7.1.5). Catalysed by rhamnulokinase: rhaB.
L-Rhamnulose 1-phosphate <=> Glycerone phosphate. L-Rhamnulose 1-phosphate <=> Glycerone phosphate + (S)-Lactaldehyde (R02263, EC 4.1.2.19). Catalysed by rhamnulose-1-phosphate aldolase: rhaD.
2-Dehydro-3-deoxy-L-rhamnonate <=> (S)-Lactaldehyde. 2-Dehydro-3-deoxy-L-rhamnonate <=> (S)-Lactaldehyde + Pyruvate (R02261, EC 4.1.2.53). Catalysed by 2-dehydro-3-deoxy-L-rhamnonate aldolase: rhmA (CE10_2625).
Deoxycytidine <=> Deoxyuridine. Deoxycytidine + H2O <=> Deoxyuridine + Ammonia (R02485, EC 3.5.4.5). Catalysed by cytidine deaminase: cdd.
Deoxyuridine <=> dUMP. ATP + Deoxyuridine <=> ADP + dUMP (R02099, EC 2.7.1.21). Catalysed by thymidine kinase: tdk.
Deoxyuridine <=> dUMP. dUMP + H2O <=> Deoxyuridine + Orthophosphate (R02102, EC 3.1.3.5, 3.1.3.89, 3.1.3.-). Catalysed by 5'-nucleotidase: nagD; 5'/3'-nucleotidase: surE; 5'-nucleotidase: yfdR; 5'-deoxynucleotidase: yfbR; pyrimidine 5'-nucleotidase: yjjG; 5'-nucleotidase / UDP-sugar diphosphatase: ushA.
Deoxyuridine <=> Uracil. Deoxyuridine + Orthophosphate <=> Uracil + 2-Deoxy-D-ribose 1-phosphate (R02484, EC 2.4.2.3, 2.4.2.4, 2.4.2.1). Catalysed by uridine phosphorylase: udp; thymidine phosphorylase: deoA; purine-nucleoside phosphorylase: xapA; purine-nucleoside phosphorylase: deoD.
(R)-Lactaldehyde <=> Methylglyoxal. (R)-Lactaldehyde + NAD+ <=> Methylglyoxal + NADH + H+ (R02527, EC 1.1.1.79). Catalysed by glyoxylate/hydroxypyruvate reductase: ghrA.
(R)-S-Lactoylglutathione <=> Methylglyoxal. (R)-S-Lactoylglutathione <=> Glutathione + Methylglyoxal (R02530, EC 4.4.1.5). Catalysed by lactoylglutathione lyase: gloA (CE10_1923).
Mannitol <=> D-Mannitol 1-phosphate. Protein N(pi)-phospho-L-histidine + Mannitol <=> Protein histidine + D-Mannitol 1-phosphate (R02704, EC 2.7.1.197). Catalysed by mannitol PTS system EIIA component: cmtB (CE10_3374); mannitol PTS system EIICBA or EIICB component: cmtA (CE10_3373), mtlA (CE10_4155).
